# Teichoic acid biosynthesis - Acidovorax sp. RAC01
KEGG pathway acra00552
Organism: Acidovorax sp. RAC01 (Prokaryotes > Bacteria > Betaproteobacteria > Acidovorax)
Derived from the reference map by orthology, which does not show that the pathway is active here.
Class: Metabolism > Glycan biosynthesis and metabolism

Teichoic acids (TAs) are a class of cell surface glycopolymers found in the cell wall of Gram-positive bacteria. They are anionic polymers consisting of glycerol phosphate (GroP) or ribitol phosphate (RboP) repeat units linked by phosphodiester bonds. There are two types of teichoic acids: wall teichoic acid (WTA), which is attached to peptidoglycan by a disaccharide linkage unit, and lipoteichoic acid (LTA), which is attached to the plasma membrane by the Glc-DAG anchor. The repat units of both WTA and LTA may further be modified by glycosyl residues and/or D-alanine esters, generating structural variations.

Reactions:
di-trans,poly-cis-Undecaprenyl diphosphate => di-trans,poly-cis-Undecaprenyl phosphate. di-trans,poly-cis-Undecaprenyl diphosphate + H2O <=> di-trans,poly-cis-Undecaprenyl phosphate + Orthophosphate (R05627, EC 3.6.1.27). Catalysed by undecaprenyl-diphosphatase: uppP (BSY15_348).
UDP-N-acetyl-alpha-D-glucosamine => UDP-2-acetamido-4-dehydro-2,6-dideoxyglucose. UDP-N-acetyl-alpha-D-glucosamine <=> UDP-2-acetamido-4-dehydro-2,6-dideoxyglucose + H2O (R10266, EC 4.2.1.135). Catalysed by UDP-N-acetylglucosamine 4,6-dehydratase: BSY15_2623.
